BPE_RA11 (Devlin-Moyer/macaw): fatty acid elongation -- saturated
Organism: an organism or community that the file does not name
3 reactions and 10 genes.

1. NADPH-dependent beta-ketoacyl reductase;(3R)-3-hydroxyacyl-[acyl-carrier protein]:NADP+ oxidoreductase;3-oxoacyl-[ACP] reductase (3-OXOACYL-ACP-REDUCT-RXN), EC 2.3.1.86, 2.3.1.85, 1.1.1.100
   3-Oxoacyl-[acyl-carrier protein] + NADPH + H+ → NADP+ + (R)-3-Hydroxyacyl-[acyl-carrier protein]  (system)
   Genes: BP0813 or BP1128 or BP1132 or BP1222 or BP1668 or BP1785 or BP2441

2. (R)3-hydroxyacyl-[acp]-[acyl-carrier protein]hydro-lyase (trans-Delta2-enoyl-[acyl-carrier-protein]-forming);3-hydroxyacyl-[acp] dehydratase;(3R)-3-hydroxyacyl-[acyl-carrier protein] dehydratase (3-HYDROXYDECANOYL-ACP-DEHYDR-RXN), EC 2.3.1.86, 2.3.1.85, 4.2.1.59
   (R)-3-Hydroxyacyl-[acyl-carrier protein] → trans-2,3-Dehydroacyl-[acyl-carrier protein] + H2O  (system)
   Genes: BP1430

3. 2,3,4-saturated fatty acyl-[acp]:NAD+ oxidoreductase;2,3,4-saturated-fatty-acid-[acp] reductase (ENOYL-ACP-REDUCT-NADH-RXN), EC 1.3.1.9
   NADH + H+ + trans-2,3-Dehydroacyl-[acyl-carrier protein] → NAD+ + Saturated-Fatty-Acyl-ACPs  (system)
   Genes: BP1002 or BP3215

Genes: BP0813, BP1128, BP1132, BP1222, BP1668, BP1785, BP2441, BP1430, BP1002, BP3215